AGORA2 Streptococcus pneumoniae GA17328: Fatty acid synthesis
Organism: Streptococcus pneumoniae GA17328
92 reactions and 3 genes.

reaction | equation | compartment | EC | gene rule | PMID
10-methyl-undecanoyl-ACPmalonyl-[acyl-carrier-protein] C-acyltransferase (decarboxylating) | 10-methyl-undecanoyl-ACP + proton + Malonyl-[acyl-carrier protein] => 12-methyl-3-oxo-tridecanoyl-ACP + acyl carrier protein + Carbon dioxide | cytosol | 2.3.1.41 | SPAR49_RS06065 and SPAR49_RS06040 | -
12-methyl-3-oxo-tridecanoyl-ACPNADP+ oxidoreductase | 12-methyl-3-oxo-tridecanoyl-ACP + proton + Nicotinamide adenine dinucleotide phosphate - reduced <=> 12-methyl-3-hydroxy-tridecanoyl-ACP + Nicotinamide adenine dinucleotide phosphate | cytosol | 1.1.1.100 | SPAR49_RS06060 | -
12-methyl-tridecanoyl-ACPmalonyl-[acyl-carrier-protein] C-acyltransferase (decarboxylating) | 12-methyl-tridecanoyl-ACP + proton + Malonyl-[acyl-carrier protein] => 14-methyl-3-oxo-pentadecanoyl-ACP + acyl carrier protein + Carbon dioxide | cytosol | 2.3.1.41 | SPAR49_RS06040 and SPAR49_RS06065 | -
14-methyl-3-oxo-pentadecanoyl-ACPNADP+ oxidoreductase | 14-methyl-3-oxo-pentadecanoyl-ACP + proton + Nicotinamide adenine dinucleotide phosphate - reduced <=> 14-methyl-3-hydroxy-pentadecanoyl-ACP + Nicotinamide adenine dinucleotide phosphate | cytosol | 1.1.1.100 | SPAR49_RS06060 | -
2-methylpropionyl-ACPmalonyl-[acyl-carrier-protein] C-acyltransferase (decarboxylating) | 2-methylpropionyl-ACP,isobutyryl-ACP + proton + Malonyl-[acyl-carrier protein] => 4-methyl-3-oxo-pentanoyl-ACP + acyl carrier protein + Carbon dioxide | cytosol | 2.3.1.41 | SPAR49_RS06040 and SPAR49_RS06065 | -
4-methyl-3-oxo-pentanoyl-ACPNADP+ oxidoreductase | 4-methyl-3-oxo-pentanoyl-ACP + proton + Nicotinamide adenine dinucleotide phosphate - reduced <=> 4-methyl-3-hydroxy-pentanoyl-ACP + Nicotinamide adenine dinucleotide phosphate | cytosol | 1.1.1.100 | SPAR49_RS06060 | -
3-methylbutanoyl-ACPmalonyl-[acyl-carrier-protein] C-acyltransferase (decarboxylating) | 3-methylbutanoyl-ACP,isovaleryl-ACP + proton + Malonyl-[acyl-carrier protein] => 5-methyl-3-oxo-hexanoyl-ACP + acyl carrier protein + Carbon dioxide | cytosol | 2.3.1.41 | SPAR49_RS06065 and SPAR49_RS06040 | -
5-methyl-3-oxo-hexanoyl-ACPNADP+ oxidoreductase | 5-methyl-3-oxo-hexanoyl-ACP + proton + Nicotinamide adenine dinucleotide phosphate - reduced <=> 5-methyl-3-hydroxy-hexanoyl-ACP + Nicotinamide adenine dinucleotide phosphate | cytosol | 1.1.1.100 | SPAR49_RS06060 | -
5-methyl-3-hydroxy-hexanoyl-ACP hydro-lyase | 5-methyl-3-hydroxy-hexanoyl-ACP => 5-methyl-trans-hex-2-enoyl-ACP + Water | cytosol | 4.2.1.59 | - | -
5-methyl-trans-hex-2-enoyl-ACPNAD+ oxidoreductase (A-specific) | 5-methyl-trans-hex-2-enoyl-ACP + proton + Nicotinamide adenine dinucleotide - reduced => 5-methyl-hexanoyl-ACP + Nicotinamide adenine dinucleotide | cytosol | 1.3.1.9 | - | -
5-methyl-hexanoyl-ACPmalonyl-[acyl-carrier-protein] C-acyltransferase (decarboxylating) | 5-methyl-hexanoyl-ACP + proton + Malonyl-[acyl-carrier protein] => 7-methyl-3-oxo-octanoyl-ACP + acyl carrier protein + Carbon dioxide | cytosol | 2.3.1.41 | SPAR49_RS06040 and SPAR49_RS06065 | -
7-methyl-3-oxo-octanoyl-ACPNADP+ oxidoreductase | 7-methyl-3-oxo-octanoyl-ACP + proton + Nicotinamide adenine dinucleotide phosphate - reduced <=> 7-methyl-3-hydroxy-octanoyl-ACP + Nicotinamide adenine dinucleotide phosphate | cytosol | 1.1.1.100 | SPAR49_RS06060 | -
7-methyl-3-hydroxy-octanoyl-ACP hydro-lyase | 7-methyl-3-hydroxy-octanoyl-ACP => 7-methyl-trans-oct-2-enoyl-ACP + Water | cytosol | 4.2.1.59 | - | -
7-methyl-trans-oct-2-enoyl-ACPNAD+ oxidoreductase (A-specific) | 7-methyl-trans-oct-2-enoyl-ACP + proton + Nicotinamide adenine dinucleotide - reduced => 7-methyl-octanoyl-ACP + Nicotinamide adenine dinucleotide | cytosol | 1.3.1.9 | - | -
7-methyl-octanoyl-ACPmalonyl-[acyl-carrier-protein] C-acyltransferase (decarboxylating) | 7-methyl-octanoyl-ACP + proton + Malonyl-[acyl-carrier protein] => 9-methyl-3-oxo-decanoyl-ACP + acyl carrier protein + Carbon dioxide | cytosol | 2.3.1.41 | SPAR49_RS06040 and SPAR49_RS06065 | -
9-methyl-3-oxo-decanoyl-ACPNADP+ oxidoreductase | 9-methyl-3-oxo-decanoyl-ACP + proton + Nicotinamide adenine dinucleotide phosphate - reduced <=> 9-methyl-3-hydroxy-decanoyl-ACP + Nicotinamide adenine dinucleotide phosphate | cytosol | 1.1.1.100 | SPAR49_RS06060 | -
9-methyl-3-hydroxy-decanoyl-ACP hydro-lyase | 9-methyl-3-hydroxy-decanoyl-ACP => 9-methyl-trans-dec-2-enoyl-ACP + Water | cytosol | 4.2.1.59 | - | -
9-methyl-trans-dec-2-enoyl-ACPNAD+ oxidoreductase (A-specific) | 9-methyl-trans-dec-2-enoyl-ACP + proton + Nicotinamide adenine dinucleotide - reduced => 9-methyl-decanoyl-ACP + Nicotinamide adenine dinucleotide | cytosol | 1.3.1.9 | - | -
9-methyl-decanoyl-ACPmalonyl-[acyl-carrier-protein] C-acyltransferase (decarboxylating) | 9-methyl-decanoyl-ACP + proton + Malonyl-[acyl-carrier protein] => 11-methyl-3-oxo-dodecanoyl-ACP + acyl carrier protein + Carbon dioxide | cytosol | 2.3.1.41 | SPAR49_RS06040 and SPAR49_RS06065 | -
11-methyl-3-oxo-dodecanoyl-ACPNADP+ oxidoreductase | 11-methyl-3-oxo-dodecanoyl-ACP + proton + Nicotinamide adenine dinucleotide phosphate - reduced <=> 11-methyl-3-hydroxy-dodecanoyl-ACP + Nicotinamide adenine dinucleotide phosphate | cytosol | 1.1.1.100 | SPAR49_RS06060 | -
11-methyl-3-hydroxy-dodecanoyl-ACP hydro-lyase | 11-methyl-3-hydroxy-dodecanoyl-ACP => 11-methyl-trans-dodec-2-enoyl-ACP + Water | cytosol | 4.2.1.59 | - | -
11-methyl-trans-dodec-2-enoyl-ACPNAD+ oxidoreductase (A-specific) | 11-methyl-trans-dodec-2-enoyl-ACP + proton + Nicotinamide adenine dinucleotide - reduced => 11-methyl-dodecanoyl-ACP + Nicotinamide adenine dinucleotide | cytosol | 1.3.1.9 | - | -
11-methyl-dodecanoyl-ACPmalonyl-[acyl-carrier-protein] C-acyltransferase (decarboxylating) | 11-methyl-dodecanoyl-ACP + proton + Malonyl-[acyl-carrier protein] => 13-methyl-3-oxo-tetra-decanoyl-ACP + acyl carrier protein + Carbon dioxide | cytosol | 2.3.1.41 | SPAR49_RS06065 and SPAR49_RS06040 | -
13-methyl-3-oxo-tetra-decanoyl-ACPNADP+ oxidoreductase | 13-methyl-3-oxo-tetra-decanoyl-ACP + proton + Nicotinamide adenine dinucleotide phosphate - reduced <=> 13-methyl-3-hydroxy-tetra-decanoyl-ACP + Nicotinamide adenine dinucleotide phosphate | cytosol | 1.1.1.100 | SPAR49_RS06060 | -
13-methyl-3-hydroxy-tetra-decanoyl-ACP hydro-lyase | 13-methyl-3-hydroxy-tetra-decanoyl-ACP => 13-methyl-trans-tetra-dec-2-enoyl-ACP + Water | cytosol | 4.2.1.59 | - | -
13-methyl-trans-tetra-dec-2-enoyl-ACPNAD+ oxidoreductase (A-specific) | 13-methyl-trans-tetra-dec-2-enoyl-ACP + proton + Nicotinamide adenine dinucleotide - reduced => 13-methyl-tetra-decanoyl-ACP + Nicotinamide adenine dinucleotide | cytosol | 1.3.1.9 | - | -
13-methyl-tetra-decanoyl-ACPmalonyl-[acyl-carrier-protein] C-acyltransferase (decarboxylating) | 13-methyl-tetra-decanoyl-ACP + proton + Malonyl-[acyl-carrier protein] => 15-methyl-3-oxo-hexa-decanoyl-ACP + acyl carrier protein + Carbon dioxide | cytosol | 2.3.1.41 | SPAR49_RS06040 and SPAR49_RS06065 | -
15-methyl-3-oxo-hexa-decanoyl-ACPNADP+ oxidoreductase | 15-methyl-3-oxo-hexa-decanoyl-ACP + proton + Nicotinamide adenine dinucleotide phosphate - reduced <=> 15-methyl-3-hydroxy-hexa-decanoyl-ACP + Nicotinamide adenine dinucleotide phosphate | cytosol | 1.1.1.100 | SPAR49_RS06060 | -
15-methyl-3-hydroxy-hexa-decanoyl-ACP hydro-lyase | 15-methyl-3-hydroxy-hexa-decanoyl-ACP => 15-methyl-trans-hexa-dec-2-enoyl-ACP + Water | cytosol | 4.2.1.59 | - | -
15-methyl-trans-hexa-dec-2-enoyl-ACPNAD+ oxidoreductase (A-specific) | 15-methyl-trans-hexa-dec-2-enoyl-ACP + proton + Nicotinamide adenine dinucleotide - reduced => 15-methyl-hexa-decanoyl-ACP + Nicotinamide adenine dinucleotide | cytosol | 1.3.1.9 | - | -
4-methyl-3-oxo-hexanoyl-ACPmalonyl-[acyl-carrier-protein] C-acyltransferase (decarboxylating) | 2-methylbutanoyl-ACP,2-methylbutyryl-ACP + proton + Malonyl-[acyl-carrier protein] => 4-methyl-3-oxo-hexanoyl-ACP + acyl carrier protein + Carbon dioxide | cytosol | 2.3.1.41 | SPAR49_RS06065 and SPAR49_RS06040 | -
4-methyl-3-oxo-hexanoyl-ACPNADP+ oxidoreductase | 4-methyl-3-oxo-hexanoyl-ACP + proton + Nicotinamide adenine dinucleotide phosphate - reduced <=> 4-methyl-3-hydroxy-hexanoyl-ACP + Nicotinamide adenine dinucleotide phosphate | cytosol | 1.1.1.100 | SPAR49_RS06060 | -
4-methyl-3-hydroxy-hexanoyl-ACP hydro-lyase | 4-methyl-3-hydroxy-hexanoyl-ACP => 4-methyl-trans-hex-2-enoyl-ACP + Water | cytosol | 4.2.1.59 | - | -
4-methyl-trans-hex-2-enoyl-ACPNAD+ oxidoreductase (A-specific) | 4-methyl-trans-hex-2-enoyl-ACP + proton + Nicotinamide adenine dinucleotide - reduced => 4-methyl-hexanoyl-ACP + Nicotinamide adenine dinucleotide | cytosol | 1.3.1.9 | - | -
4-methyl-hexanoyl-ACPmalonyl-[acyl-carrier-protein] C-acyltransferase (decarboxylating) | 4-methyl-hexanoyl-ACP + proton + Malonyl-[acyl-carrier protein] => 6-methyl-3-oxo-octanoyl-ACP + acyl carrier protein + Carbon dioxide | cytosol | 2.3.1.41 | SPAR49_RS06040 and SPAR49_RS06065 | -
6-methyl-3-oxo-octanoyl-ACPNADP+ oxidoreductase | 6-methyl-3-oxo-octanoyl-ACP + proton + Nicotinamide adenine dinucleotide phosphate - reduced <=> 6-methyl-3-hydroxy-octanoyl-ACP + Nicotinamide adenine dinucleotide phosphate | cytosol | 1.1.1.100 | SPAR49_RS06060 | -
6-methyl-3-hydroxy-octanoyl-ACP hydro-lyase | 6-methyl-3-hydroxy-octanoyl-ACP => 6-methyl-trans-oct-2-enoyl-ACP + Water | cytosol | 4.2.1.59 | - | -
6-methyl-trans-oct-2-enoyl-ACPNAD+ oxidoreductase (A-specific) | 6-methyl-trans-oct-2-enoyl-ACP + proton + Nicotinamide adenine dinucleotide - reduced => 6-methyl-octanoyl-ACP + Nicotinamide adenine dinucleotide | cytosol | 1.3.1.9 | - | -
6-methyl-octanoyl-ACPmalonyl-[acyl-carrier-protein] C-acyltransferase (decarboxylating) | 6-methyl-octanoyl-ACP + proton + Malonyl-[acyl-carrier protein] => 8-methyl-3-oxo-decanoyl-ACP + acyl carrier protein + Carbon dioxide | cytosol | 2.3.1.41 | SPAR49_RS06040 and SPAR49_RS06065 | -
8-methyl-3-oxo-decanoyl-ACPNADP+ oxidoreductase | 8-methyl-3-oxo-decanoyl-ACP + proton + Nicotinamide adenine dinucleotide phosphate - reduced <=> 8-methyl-3-hydroxy-decanoyl-ACP + Nicotinamide adenine dinucleotide phosphate | cytosol | 1.1.1.100 | SPAR49_RS06060 | -
8-methyl-3-hydroxy-decanoyl-ACP hydro-lyase | 8-methyl-3-hydroxy-decanoyl-ACP => 8-methyl-trans-dec-2-enoyl-ACP + Water | cytosol | 4.2.1.59 | - | -
8-methyl-trans-dec-2-enoyl-ACPNAD+ oxidoreductase (A-specific) | 8-methyl-trans-dec-2-enoyl-ACP + proton + Nicotinamide adenine dinucleotide - reduced => 8-methyl-decanoyl-ACP + Nicotinamide adenine dinucleotide | cytosol | 1.3.1.9 | - | -
8-methyl-decanoyl-ACPmalonyl-[acyl-carrier-protein] C-acyltransferase (decarboxylating) | 8-methyl-decanoyl-ACP + proton + Malonyl-[acyl-carrier protein] => 10-methyl-3-oxo-dodecanoyl-ACP + acyl carrier protein + Carbon dioxide | cytosol | 2.3.1.41 | SPAR49_RS06065 and SPAR49_RS06040 | -
10-methyl-3-oxo-dodecanoyl-ACPNADP+ oxidoreductase | 10-methyl-3-oxo-dodecanoyl-ACP + proton + Nicotinamide adenine dinucleotide phosphate - reduced <=> 10-methyl-3-hydroxy-dodecanoyl-ACP + Nicotinamide adenine dinucleotide phosphate | cytosol | 1.1.1.100 | SPAR49_RS06060 | -
10-methyl-3-hydroxy-dodecanoyl-ACP hydro-lyase | 10-methyl-3-hydroxy-dodecanoyl-ACP => 10-methyl-trans-dodec-2-enoyl-ACP + Water | cytosol | 4.2.1.59 | - | -
10-methyl-trans-dodec-2-enoyl-ACPNAD+ oxidoreductase (A-specific) | 10-methyl-trans-dodec-2-enoyl-ACP + proton + Nicotinamide adenine dinucleotide - reduced => 10-methyl-dodecanoyl-ACP + Nicotinamide adenine dinucleotide | cytosol | 1.3.1.9 | - | -
10-methyl-dodecanoyl-ACPmalonyl-[acyl-carrier-protein] C-acyltransferase (decarboxylating) | 10-methyl-dodecanoyl-ACP + proton + Malonyl-[acyl-carrier protein] => 12-methyl-3-oxo-tetra-decanoyl-ACP + acyl carrier protein + Carbon dioxide | cytosol | 2.3.1.41 | SPAR49_RS06040 and SPAR49_RS06065 | -
12-methyl-3-oxo-tetra-decanoyl-ACPNADP+ oxidoreductase | 12-methyl-3-oxo-tetra-decanoyl-ACP + proton + Nicotinamide adenine dinucleotide phosphate - reduced <=> 12-methyl-3-hydroxy-tetra-decanoyl-ACP + Nicotinamide adenine dinucleotide phosphate | cytosol | 1.1.1.100 | SPAR49_RS06060 | -
12-methyl-3-hydroxy-tetra-decanoyl-ACP hydro-lyase | 12-methyl-3-hydroxy-tetra-decanoyl-ACP => 12-methyl-trans-tetra-dec-2-enoyl-ACP + Water | cytosol | 4.2.1.59 | - | -
12-methyl-trans-tetra-dec-2-enoyl-ACPNAD+ oxidoreductase (A-specific) | 12-methyl-trans-tetra-dec-2-enoyl-ACP + proton + Nicotinamide adenine dinucleotide - reduced => 12-methyl-tetra-decanoyl-ACP + Nicotinamide adenine dinucleotide | cytosol | 1.3.1.9 | - | -
12-methyl-tetra-decanoyl-ACPmalonyl-[acyl-carrier-protein] C-acyltransferase (decarboxylating) | 12-methyl-tetra-decanoyl-ACP + proton + Malonyl-[acyl-carrier protein] => 14-methyl-3-oxo-hexa-decanoyl-ACP + acyl carrier protein + Carbon dioxide | cytosol | 2.3.1.41 | SPAR49_RS06065 and SPAR49_RS06040 | -
14-methyl-3-oxo-hexa-decanoyl-ACPNADP+ oxidoreductase | 14-methyl-3-oxo-hexa-decanoyl-ACP + proton + Nicotinamide adenine dinucleotide phosphate - reduced <=> 14-methyl-3-hydroxy-hexa-decanoyl-ACP + Nicotinamide adenine dinucleotide phosphate | cytosol | 1.1.1.100 | SPAR49_RS06060 | -
14-methyl-3-hydroxy-hexa-decanoyl-ACP hydro-lyase | 14-methyl-3-hydroxy-hexa-decanoyl-ACP => 14-methyl-trans-hexa-dec-2-enoyl-ACP + Water | cytosol | 4.2.1.59 | - | -
14-methyl-trans-hexa-dec-2-enoyl-ACPNAD+ oxidoreductase (A-specific) | 14-methyl-trans-hexa-dec-2-enoyl-ACP + proton + Nicotinamide adenine dinucleotide - reduced => 14-methyl-hexa-decanoyl-ACP + Nicotinamide adenine dinucleotide | cytosol | 1.3.1.9 | - | -
4-methyl-pentanoyl-ACPmalonyl-[acyl-carrier-protein] C-acyltransferase (decarboxylating) | 4-methyl-pentanoyl-ACP + proton + Malonyl-[acyl-carrier protein] => 6-methyl-3-oxo-heptanoyl-ACP + acyl carrier protein + Carbon dioxide | cytosol | 2.3.1.41 | SPAR49_RS06040 and SPAR49_RS06065 | -
6-methyl-3-oxo-heptanoyl-ACPNADP+ oxidoreductase | 6-methyl-3-oxo-heptanoyl-ACP + proton + Nicotinamide adenine dinucleotide phosphate - reduced <=> 6-methyl-3-hydroxy-heptanoyl-ACP + Nicotinamide adenine dinucleotide phosphate | cytosol | 1.1.1.100 | SPAR49_RS06060 | -
6-methyl-heptanoyl-ACPmalonyl-[acyl-carrier-protein] C-acyltransferase (decarboxylating) | 6-methyl-heptanoyl-ACP + proton + Malonyl-[acyl-carrier protein] => 8-methyl-3-oxo-nonanoyl-ACP + acyl carrier protein + Carbon dioxide | cytosol | 2.3.1.41 | SPAR49_RS06040 and SPAR49_RS06065 | -
8-methyl-3-oxo-nonanoyl-ACPNADP+ oxidoreductase | 8-methyl-3-oxo-nonanoyl-ACP + proton + Nicotinamide adenine dinucleotide phosphate - reduced <=> 8-methyl-3-hydroxy-nonanoyl-ACP + Nicotinamide adenine dinucleotide phosphate | cytosol | 1.1.1.100 | SPAR49_RS06060 | -
8-methyl-nonanoyl-ACPmalonyl-[acyl-carrier-protein] C-acyltransferase (decarboxylating) | 8-methyl-nonanoyl-ACP + proton + Malonyl-[acyl-carrier protein] => 10-methyl-3-oxo-undecanoyl-ACP + acyl carrier protein + Carbon dioxide | cytosol | 2.3.1.41 | SPAR49_RS06065 and SPAR49_RS06040 | -
10-methyl-3-oxo-undecanoyl-ACPNADP+ oxidoreductase | 10-methyl-3-oxo-undecanoyl-ACP + proton + Nicotinamide adenine dinucleotide phosphate - reduced <=> 10-methyl-3-hydroxy-undecanoyl-ACP + Nicotinamide adenine dinucleotide phosphate | cytosol | 1.1.1.100 | SPAR49_RS06060 | -
beta-ketoacyl-ACP synthase | Acetyl-ACP + proton + Malonyl-[acyl-carrier protein] => acyl carrier protein + Acetoacetyl-ACP + Carbon dioxide | cytosol | 2.3.1.41 | SPAR49_RS06040 and SPAR49_RS06065 | -
3-oxoacyl-[acyl-carrier-protein] reductase (n-C4:0) | Acetoacetyl-ACP + proton + Nicotinamide adenine dinucleotide phosphate - reduced <=> (3R)-3-Hydroxyacyl-[acyl-carrier protein] + Nicotinamide adenine dinucleotide phosphate | cytosol | 1.1.1.100 | SPAR49_RS06060 | -
3-hydroxyacyl-[acyl-carrier-protein] dehydratase (n-C4:0) | (3R)-3-Hydroxyacyl-[acyl-carrier protein] => But-2-enoyl-[acyl-carrier protein] + Water | cytosol | 4.2.1.59 | - | -
enoyl-[acyl-carrier-protein] reductase (NADH) (n-C4:0) | But-2-enoyl-[acyl-carrier protein] + proton + Nicotinamide adenine dinucleotide - reduced => Butyryl-ACP (n-C4:0ACP) + Nicotinamide adenine dinucleotide | cytosol | 1.3.1.9 | - | -
3-oxoacyl-[acyl-carrier-protein] synthase (n-C6:0) | Butyryl-ACP (n-C4:0ACP) + proton + Malonyl-[acyl-carrier protein] => 3-Oxohexanoyl-[acyl-carrier protein] + acyl carrier protein + Carbon dioxide | cytosol | 2.3.1.41 | SPAR49_RS06040 and SPAR49_RS06065 | -
3-oxoacyl-[acyl-carrier-protein] reductase (n-C6:0) | 3-Oxohexanoyl-[acyl-carrier protein] + proton + Nicotinamide adenine dinucleotide phosphate - reduced <=> (R)-3-Hydroxyhexanoyl-[acyl-carrier protein] + Nicotinamide adenine dinucleotide phosphate | cytosol | 1.1.1.100 | SPAR49_RS06060 | -
3-hydroxyacyl-[acyl-carrier-protein] dehydratase (n-C6:0) | (R)-3-Hydroxyhexanoyl-[acyl-carrier protein] => Water + trans-Hex-2-enoyl-[acyl-carrier protein] | cytosol | 4.2.1.59 | - | -
enoyl-[acyl-carrier-protein] reductase (NADH) (n-C6:0) | proton + Nicotinamide adenine dinucleotide - reduced + trans-Hex-2-enoyl-[acyl-carrier protein] => Hexanoyl-ACP (n-C6:0ACP) + Nicotinamide adenine dinucleotide | cytosol | 1.3.1.9 | - | -
3-oxoacyl-[acyl-carrier-protein] synthase (n-C8:0) | proton + Hexanoyl-ACP (n-C6:0ACP) + Malonyl-[acyl-carrier protein] => 3-Oxooctanoyl-[acyl-carrier protein] + acyl carrier protein + Carbon dioxide | cytosol | 2.3.1.41 | SPAR49_RS06040 and SPAR49_RS06065 | -
3-oxoacyl-[acyl-carrier-protein] reductase (n-C8:0) | 3-Oxooctanoyl-[acyl-carrier protein] + proton + Nicotinamide adenine dinucleotide phosphate - reduced <=> (R)-3-Hydroxyoctanoyl-[acyl-carrier protein] + Nicotinamide adenine dinucleotide phosphate | cytosol | 1.1.1.100 | SPAR49_RS06060 | -
3-hydroxyacyl-[acyl-carrier-protein] dehydratase (n-C8:0) | (R)-3-Hydroxyoctanoyl-[acyl-carrier protein] => Water + trans-Oct-2-enoyl-[acyl-carrier protein] | cytosol | 4.2.1.59 | - | -
enoyl-[acyl-carrier-protein] reductase (NADH) (n-C8:0) | proton + Nicotinamide adenine dinucleotide - reduced + trans-Oct-2-enoyl-[acyl-carrier protein] => Nicotinamide adenine dinucleotide + Octanoyl-ACP (n-C8:0ACP) | cytosol | 1.3.1.9 | - | -
3-oxoacyl-[acyl-carrier-protein] synthase (n-C10:0) | proton + Malonyl-[acyl-carrier protein] + Octanoyl-ACP (n-C8:0ACP) => 3-Oxodecanoyl-[acyl-carrier protein] + acyl carrier protein + Carbon dioxide | cytosol | 2.3.1.41 | SPAR49_RS06065 and SPAR49_RS06040 | -
3-oxoacyl-[acyl-carrier-protein] reductase (n-C10:0) | 3-Oxodecanoyl-[acyl-carrier protein] + proton + Nicotinamide adenine dinucleotide phosphate - reduced <=> (R)-3-Hydroxydecanoyl-[acyl-carrier protein] + Nicotinamide adenine dinucleotide phosphate | cytosol | 1.1.1.100 | SPAR49_RS06060 | -
3-hydroxyacyl-[acyl-carrier-protein] dehydratase (n-C10:0) | (R)-3-Hydroxydecanoyl-[acyl-carrier protein] => Water + trans-Dec-2-enoyl-[acyl-carrier protein] | cytosol | 4.2.1.59 | - | -
enoyl-[acyl-carrier-protein] reductase (NADH) (n-C10:0) | proton + Nicotinamide adenine dinucleotide - reduced + trans-Dec-2-enoyl-[acyl-carrier protein] => Decanoyl-ACP (n-C10:0ACP) + Nicotinamide adenine dinucleotide | cytosol | 1.3.1.9 | - | -
3-oxoacyl-[acyl-carrier-protein] synthase (n-C12:0) | Decanoyl-ACP (n-C10:0ACP) + proton + Malonyl-[acyl-carrier protein] => 3-Oxododecanoyl-[acyl-carrier protein] + acyl carrier protein + Carbon dioxide | cytosol | 2.3.1.41 | SPAR49_RS06065 and SPAR49_RS06040 | -
3-oxoacyl-[acyl-carrier-protein] reductase (n-C12:0) | 3-Oxododecanoyl-[acyl-carrier protein] + proton + Nicotinamide adenine dinucleotide phosphate - reduced <=> (R)-3-Hydroxydodecanoyl-[acyl-carrier protein] + Nicotinamide adenine dinucleotide phosphate | cytosol | 1.1.1.100 | SPAR49_RS06060 | -
3-hydroxyacyl-[acyl-carrier-protein] dehydratase (n-C12:0) | (R)-3-Hydroxydodecanoyl-[acyl-carrier protein] => Water + trans-Dodec-2-enoyl-[acyl-carrier protein] | cytosol | 4.2.1.59 | - | -
enoyl-[acyl-carrier-protein] reductase (NADH) (n-C12:0) | proton + Nicotinamide adenine dinucleotide - reduced + trans-Dodec-2-enoyl-[acyl-carrier protein] => Dodecanoyl-ACP (n-C12:0ACP) + Nicotinamide adenine dinucleotide | cytosol | 1.3.1.9 | - | -
3-oxoacyl-[acyl-carrier-protein] synthase (n-C14:0) | Dodecanoyl-ACP (n-C12:0ACP) + proton + Malonyl-[acyl-carrier protein] => 3-Oxotetradecanoyl-[acyl-carrier protein] + acyl carrier protein + Carbon dioxide | cytosol | 2.3.1.41 | SPAR49_RS06040 and SPAR49_RS06065 | -
3-oxoacyl-[acyl-carrier-protein] reductase (n-C14:0) | 3-Oxotetradecanoyl-[acyl-carrier protein] + proton + Nicotinamide adenine dinucleotide phosphate - reduced <=> (R)-3-Hydroxytetradecanoyl-[acyl-carrier protein] + Nicotinamide adenine dinucleotide phosphate | cytosol | 1.1.1.100 | SPAR49_RS06060 | -
3-hydroxyacyl-[acyl-carrier-protein] dehydratase (n-C14:0) | (R)-3-Hydroxytetradecanoyl-[acyl-carrier protein] => Water + trans-Tetradec-2-enoyl-[acyl-carrier protein] | cytosol | 4.2.1.59 | - | -
enoyl-[acyl-carrier-protein] reductase (NADH) (n-C14:0) | proton + Nicotinamide adenine dinucleotide - reduced + trans-Tetradec-2-enoyl-[acyl-carrier protein] => Myristoyl-ACP (n-C14:0ACP) + Nicotinamide adenine dinucleotide | cytosol | 1.3.1.9 | - | -
3-oxoacyl-[acyl-carrier-protein] synthase (n-C16:0) | proton + Malonyl-[acyl-carrier protein] + Myristoyl-ACP (n-C14:0ACP) => 3-Oxohexadecanoyl-[acyl-carrier protein] + acyl carrier protein + Carbon dioxide | cytosol | 2.3.1.41 | SPAR49_RS06040 and SPAR49_RS06065 | -
3-oxoacyl-[acyl-carrier-protein] reductase (n-C16:0) | 3-Oxohexadecanoyl-[acyl-carrier protein] + proton + Nicotinamide adenine dinucleotide phosphate - reduced <=> R-3-hydroxypalmitoyl-[acyl-carrier protein] + Nicotinamide adenine dinucleotide phosphate | cytosol | 1.1.1.100 | SPAR49_RS06060 | -
3-hydroxyacyl-[acyl-carrier-protein] dehydratase (n-C16:0) | R-3-hydroxypalmitoyl-[acyl-carrier protein] => Water + trans-Hexadec-2-enoyl-[acyl-carrier protein] | cytosol | 4.2.1.59 | - | -
enoyl-[acyl-carrier-protein] reductase (NADH) (n-C16:0) | proton + Nicotinamide adenine dinucleotide - reduced + trans-Hexadec-2-enoyl-[acyl-carrier protein] => Nicotinamide adenine dinucleotide + Palmitoyl-ACP (n-C16:0ACP) | cytosol | 1.3.1.9 | - | -
3-oxoacyl-[acyl-carrier-protein] synthase (n-C18:0) | proton + Malonyl-[acyl-carrier protein] + Palmitoyl-ACP (n-C16:0ACP) => 3-Oxooctadecanoyl-[acyl-carrier protein] + acyl carrier protein + Carbon dioxide | cytosol | 2.3.1.41 | SPAR49_RS06065 and SPAR49_RS06040 | -
3-oxoacyl-[acyl-carrier-protein] reductase (n-C18:0) | 3-Oxooctadecanoyl-[acyl-carrier protein] + proton + Nicotinamide adenine dinucleotide phosphate - reduced <=> (R)-3-Hydroxyoctadecanoyl-[acyl-carrier protein] + Nicotinamide adenine dinucleotide phosphate | cytosol | 1.1.1.100 | SPAR49_RS06060 | -
3-hydroxyacyl-[acyl-carrier-protein] dehydratase (n-C18:0) | (R)-3-Hydroxyoctadecanoyl-[acyl-carrier protein] => Water + trans-octadec-2-enoyl-[acyl-carrier protein] | cytosol | 4.2.1.59 | - | -
enoyl-[acyl-carrier-protein] reductase (NADH) (n-C18:0) | proton + Nicotinamide adenine dinucleotide - reduced + trans-octadec-2-enoyl-[acyl-carrier protein] => Nicotinamide adenine dinucleotide + Octadecanoyl-ACP (n-C18:0ACP) | cytosol | 1.3.1.9 | - | -

Genes: SPAR49_RS06060, SPAR49_RS06065, SPAR49_RS06040